ecModel_batch (SysBioChalmers/EnzymeConstrained_humanModels): Carnitine shuttle (cytosolic) (part 1 of 2)
Organism: Homo sapiens
330 reactions and 2 genes.

1. (arm) (arm_HMR_0159)
   butyryl-CoA + L-carnitine → pmet_HMR_0159  (cytosol)
   Genes: CPT1A or CPT1B

2. (No1) (HMR_0159No1)
   pmet_HMR_0159 [cytosol] + 0.0057438 prot_P50416 [extracellular] → CoA [cytosol] + O-butanoylcarnitine [cytosol]
   Genes: CPT1A

3. (reversible) (arm) (arm_HMR_0159_REV)
   CoA + O-butanoylcarnitine → pmet_HMR_0159_REV  (cytosol)
   Genes: CPT1A or CPT1B

4. (reversible) (No1) (HMR_0159_REVNo1)
   0.0057438 prot_P50416 [extracellular] + pmet_HMR_0159_REV [cytosol] → butyryl-CoA [cytosol] + L-carnitine [cytosol]
   Genes: CPT1A

5. (arm) (arm_HMR_2611)
   (9E)-tetradecenoyl-CoA + L-carnitine → pmet_HMR_2611  (cytosol)
   Genes: CPT1A or CPT1B

6. (No1) (HMR_2611No1)
   0.0057438 prot_P50416 [extracellular] + pmet_HMR_2611 [cytosol] → CoA [cytosol] + tetradecenoylcarnitine(5) [cytosol]
   Genes: CPT1A

7. (reversible) (arm) (arm_HMR_2611_REV)
   CoA + tetradecenoylcarnitine(5) → pmet_HMR_2611_REV  (cytosol)
   Genes: CPT1A or CPT1B

8. (reversible) (No1) (HMR_2611_REVNo1)
   0.0057438 prot_P50416 [extracellular] + pmet_HMR_2611_REV [cytosol] → (9E)-tetradecenoyl-CoA [cytosol] + L-carnitine [cytosol]
   Genes: CPT1A

9. (arm) (arm_HMR_2614)
   (7Z)-tetradecenoyl-CoA + L-carnitine → pmet_HMR_2614  (cytosol)
   Genes: CPT1A or CPT1B

10. (No1) (HMR_2614No1)
   0.0057438 prot_P50416 [extracellular] + pmet_HMR_2614 [cytosol] → CoA [cytosol] + tetradecenoylcarnitine(7) [cytosol]
   Genes: CPT1A

11. (reversible) (arm) (arm_HMR_2614_REV)
   CoA + tetradecenoylcarnitine(7) → pmet_HMR_2614_REV  (cytosol)
   Genes: CPT1A or CPT1B

12. (reversible) (No1) (HMR_2614_REVNo1)
   0.0057438 prot_P50416 [extracellular] + pmet_HMR_2614_REV [cytosol] → (7Z)-tetradecenoyl-CoA [cytosol] + L-carnitine [cytosol]
   Genes: CPT1A

13. (arm) (arm_HMR_2620)
   5-tetradecenoyl-CoA + L-carnitine → pmet_HMR_2620  (cytosol)
   Genes: CPT1A or CPT1B

14. (No1) (HMR_2620No1)
   0.0057438 prot_P50416 [extracellular] + pmet_HMR_2620 [cytosol] → CoA [cytosol] + tetradecenoylcarnitine(9) [cytosol]
   Genes: CPT1A

15. (reversible) (arm) (arm_HMR_2620_REV)
   CoA + tetradecenoylcarnitine(9) → pmet_HMR_2620_REV  (cytosol)
   Genes: CPT1A or CPT1B

16. (reversible) (No1) (HMR_2620_REVNo1)
   0.0057438 prot_P50416 [extracellular] + pmet_HMR_2620_REV [cytosol] → 5-tetradecenoyl-CoA [cytosol] + L-carnitine [cytosol]
   Genes: CPT1A

17. (arm) (arm_HMR_2633)
   7-hexadecenoyl-CoA + L-carnitine → pmet_HMR_2633  (cytosol)
   Genes: CPT1A or CPT1B

18. (No1) (HMR_2633No1)
   0.0057438 prot_P50416 [extracellular] + pmet_HMR_2633 [cytosol] → CoA [cytosol] + hexadecenoylcarnitine(9) [cytosol]
   Genes: CPT1A

19. (reversible) (arm) (arm_HMR_2633_REV)
   CoA + hexadecenoylcarnitine(9) → pmet_HMR_2633_REV  (cytosol)
   Genes: CPT1A or CPT1B

20. (reversible) (No1) (HMR_2633_REVNo1)
   0.0057438 prot_P50416 [extracellular] + pmet_HMR_2633_REV [cytosol] → 7-hexadecenoyl-CoA [cytosol] + L-carnitine [cytosol]
   Genes: CPT1A

21. (arm) (arm_HMR_2648)
   (10Z)-heptadecenoyl-CoA + L-carnitine → pmet_HMR_2648  (cytosol)
   Genes: CPT1A or CPT1B

22. (No1) (HMR_2648No1)
   0.0057438 prot_P50416 [extracellular] + pmet_HMR_2648 [cytosol] → CoA [cytosol] + heptadecenoylcarnitine(7) [cytosol]
   Genes: CPT1A

23. (reversible) (arm) (arm_HMR_2648_REV)
   CoA + heptadecenoylcarnitine(7) → pmet_HMR_2648_REV  (cytosol)
   Genes: CPT1A or CPT1B

24. (reversible) (No1) (HMR_2648_REVNo1)
   0.0057438 prot_P50416 [extracellular] + pmet_HMR_2648_REV [cytosol] → (10Z)-heptadecenoyl-CoA [cytosol] + L-carnitine [cytosol]
   Genes: CPT1A

25. (arm) (arm_HMR_2651)
   9-heptadecenoyl-CoA + L-carnitine → pmet_HMR_2651  (cytosol)
   Genes: CPT1A or CPT1B

26. (No1) (HMR_2651No1)
   0.0057438 prot_P50416 [extracellular] + pmet_HMR_2651 [cytosol] → CoA [cytosol] + heptadecenoylcarnitine(8) [cytosol]
   Genes: CPT1A

27. (reversible) (arm) (arm_HMR_2651_REV)
   CoA + heptadecenoylcarnitine(8) → pmet_HMR_2651_REV  (cytosol)
   Genes: CPT1A or CPT1B

28. (reversible) (No1) (HMR_2651_REVNo1)
   0.0057438 prot_P50416 [extracellular] + pmet_HMR_2651_REV [cytosol] → 9-heptadecenoyl-CoA [cytosol] + L-carnitine [cytosol]
   Genes: CPT1A

29. (arm) (arm_HMR_2657)
   (13Z)-octadecenoyl-CoA + L-carnitine → pmet_HMR_2657  (cytosol)
   Genes: CPT1A or CPT1B

30. (No1) (HMR_2657No1)
   0.0057438 prot_P50416 [extracellular] + pmet_HMR_2657 [cytosol] → CoA [cytosol] + octadecenoylcarnitine(5) [cytosol]
   Genes: CPT1A

31. (reversible) (arm) (arm_HMR_2657_REV)
   CoA + octadecenoylcarnitine(5) → pmet_HMR_2657_REV  (cytosol)
   Genes: CPT1A or CPT1B

32. (reversible) (No1) (HMR_2657_REVNo1)
   0.0057438 prot_P50416 [extracellular] + pmet_HMR_2657_REV [cytosol] → (13Z)-octadecenoyl-CoA [cytosol] + L-carnitine [cytosol]
   Genes: CPT1A

33. (arm) (arm_HMR_2666)
   (9E)-octadecenoyl-CoA + L-carnitine → pmet_HMR_2666  (cytosol)
   Genes: CPT1A or CPT1B

34. (No1) (HMR_2666No1)
   0.0057438 prot_P50416 [extracellular] + pmet_HMR_2666 [cytosol] → (9E)-octadecenoylcarnitine [cytosol] + CoA [cytosol]
   Genes: CPT1A

35. (reversible) (arm) (arm_HMR_2666_REV)
   (9E)-octadecenoylcarnitine + CoA → pmet_HMR_2666_REV  (cytosol)
   Genes: CPT1A or CPT1B

36. (reversible) (No1) (HMR_2666_REVNo1)
   0.0057438 prot_P50416 [extracellular] + pmet_HMR_2666_REV [cytosol] → (9E)-octadecenoyl-CoA [cytosol] + L-carnitine [cytosol]
   Genes: CPT1A

37. (arm) (arm_HMR_2669)
   (7Z)-octadecenoyl-CoA + L-carnitine → pmet_HMR_2669  (cytosol)
   Genes: CPT1A or CPT1B

38. (No1) (HMR_2669No1)
   0.0057438 prot_P50416 [extracellular] + pmet_HMR_2669 [cytosol] → CoA [cytosol] + octadecenoylcarnitine(11) [cytosol]
   Genes: CPT1A

39. (reversible) (arm) (arm_HMR_2669_REV)
   CoA + octadecenoylcarnitine(11) → pmet_HMR_2669_REV  (cytosol)
   Genes: CPT1A or CPT1B

40. (reversible) (No1) (HMR_2669_REVNo1)
   0.0057438 prot_P50416 [extracellular] + pmet_HMR_2669_REV [cytosol] → (7Z)-octadecenoyl-CoA [cytosol] + L-carnitine [cytosol]
   Genes: CPT1A

41. (arm) (arm_HMR_2672)
   (6Z,9Z)-octadecadienoyl-CoA + L-carnitine → pmet_HMR_2672  (cytosol)
   Genes: CPT1A or CPT1B

42. (No1) (HMR_2672No1)
   0.0057438 prot_P50416 [extracellular] + pmet_HMR_2672 [cytosol] → (6Z,9Z)-octadecadienoylcarnitine [cytosol] + CoA [cytosol]
   Genes: CPT1A

43. (reversible) (arm) (arm_HMR_2672_REV)
   (6Z,9Z)-octadecadienoylcarnitine + CoA → pmet_HMR_2672_REV  (cytosol)
   Genes: CPT1A or CPT1B

44. (reversible) (No1) (HMR_2672_REVNo1)
   0.0057438 prot_P50416 [extracellular] + pmet_HMR_2672_REV [cytosol] → (6Z,9Z)-octadecadienoyl-CoA [cytosol] + L-carnitine [cytosol]
   Genes: CPT1A

45. (arm) (arm_HMR_2681)
   (13Z)-eicosenoyl-CoA + L-carnitine → pmet_HMR_2681  (cytosol)
   Genes: CPT1A or CPT1B

46. (No1) (HMR_2681No1)
   0.0057438 prot_P50416 [extracellular] + pmet_HMR_2681 [cytosol] → CoA [cytosol] + eicosenoylcarnitine(7) [cytosol]
   Genes: CPT1A

47. (reversible) (arm) (arm_HMR_2681_REV)
   CoA + eicosenoylcarnitine(7) → pmet_HMR_2681_REV  (cytosol)
   Genes: CPT1A or CPT1B

48. (reversible) (No1) (HMR_2681_REVNo1)
   0.0057438 prot_P50416 [extracellular] + pmet_HMR_2681_REV [cytosol] → (13Z)-eicosenoyl-CoA [cytosol] + L-carnitine [cytosol]
   Genes: CPT1A

49. (arm) (arm_HMR_2684)
   (11Z)-eicosenoyl-CoA + L-carnitine → pmet_HMR_2684  (cytosol)
   Genes: CPT1A or CPT1B

50. (No1) (HMR_2684No1)
   0.0057438 prot_P50416 [extracellular] + pmet_HMR_2684 [cytosol] → CoA [cytosol] + eicosenoylcarnitine(9) [cytosol]
   Genes: CPT1A

51. (reversible) (arm) (arm_HMR_2684_REV)
   CoA + eicosenoylcarnitine(9) → pmet_HMR_2684_REV  (cytosol)
   Genes: CPT1A or CPT1B

52. (reversible) (No1) (HMR_2684_REVNo1)
   0.0057438 prot_P50416 [extracellular] + pmet_HMR_2684_REV [cytosol] → (11Z)-eicosenoyl-CoA [cytosol] + L-carnitine [cytosol]
   Genes: CPT1A

53. (arm) (arm_HMR_2687)
   9-eicosenoyl-CoA + L-carnitine → pmet_HMR_2687  (cytosol)
   Genes: CPT1A or CPT1B

54. (No1) (HMR_2687No1)
   0.0057438 prot_P50416 [extracellular] + pmet_HMR_2687 [cytosol] → CoA [cytosol] + eicosenoylcarnitine(11) [cytosol]
   Genes: CPT1A

55. (reversible) (arm) (arm_HMR_2687_REV)
   CoA + eicosenoylcarnitine(11) → pmet_HMR_2687_REV  (cytosol)
   Genes: CPT1A or CPT1B

56. (reversible) (No1) (HMR_2687_REVNo1)
   0.0057438 prot_P50416 [extracellular] + pmet_HMR_2687_REV [cytosol] → 9-eicosenoyl-CoA [cytosol] + L-carnitine [cytosol]
   Genes: CPT1A

57. (arm) (arm_HMR_2690)
   (8Z,11Z)-eicosadienoyl-CoA + L-carnitine → pmet_HMR_2690  (cytosol)
   Genes: CPT1A or CPT1B

58. (No1) (HMR_2690No1)
   0.0057438 prot_P50416 [extracellular] + pmet_HMR_2690 [cytosol] → (8Z,11Z)-eicosadienoylcarnitine [cytosol] + CoA [cytosol]
   Genes: CPT1A

59. (reversible) (arm) (arm_HMR_2690_REV)
   (8Z,11Z)-eicosadienoylcarnitine + CoA → pmet_HMR_2690_REV  (cytosol)
   Genes: CPT1A or CPT1B

60. (reversible) (No1) (HMR_2690_REVNo1)
   0.0057438 prot_P50416 [extracellular] + pmet_HMR_2690_REV [cytosol] → (8Z,11Z)-eicosadienoyl-CoA [cytosol] + L-carnitine [cytosol]
   Genes: CPT1A

61. (arm) (arm_HMR_2693)
   (5Z,8Z,11Z)-eicosatrienoyl-CoA + L-carnitine → pmet_HMR_2693  (cytosol)
   Genes: CPT1A or CPT1B

62. (No1) (HMR_2693No1)
   0.0057438 prot_P50416 [extracellular] + pmet_HMR_2693 [cytosol] → (5Z,8Z,11Z)-eicosatrienoylcarnitine [cytosol] + CoA [cytosol]
   Genes: CPT1A

63. (reversible) (arm) (arm_HMR_2693_REV)
   (5Z,8Z,11Z)-eicosatrienoylcarnitine + CoA → pmet_HMR_2693_REV  (cytosol)
   Genes: CPT1A or CPT1B

64. (reversible) (No1) (HMR_2693_REVNo1)
   0.0057438 prot_P50416 [extracellular] + pmet_HMR_2693_REV [cytosol] → (5Z,8Z,11Z)-eicosatrienoyl-CoA [cytosol] + L-carnitine [cytosol]
   Genes: CPT1A

65. (arm) (arm_HMR_2705)
   (13Z)-docosenoyl-CoA + L-carnitine → pmet_HMR_2705  (cytosol)
   Genes: CPT1A or CPT1B

66. (No1) (HMR_2705No1)
   0.0057438 prot_P50416 [extracellular] + pmet_HMR_2705 [cytosol] → CoA [cytosol] + docosenoylcarnitine [cytosol]
   Genes: CPT1A

67. (reversible) (arm) (arm_HMR_2705_REV)
   CoA + docosenoylcarnitine → pmet_HMR_2705_REV  (cytosol)
   Genes: CPT1A or CPT1B

68. (reversible) (No1) (HMR_2705_REVNo1)
   0.0057438 prot_P50416 [extracellular] + pmet_HMR_2705_REV [cytosol] → (13Z)-docosenoyl-CoA [cytosol] + L-carnitine [cytosol]
   Genes: CPT1A

69. (arm) (arm_HMR_2708)
   (11Z)-docosenoyl-CoA + L-carnitine → pmet_HMR_2708  (cytosol)
   Genes: CPT1A or CPT1B

70. (No1) (HMR_2708No1)
   0.0057438 prot_P50416 [extracellular] + pmet_HMR_2708 [cytosol] → CoA [cytosol] + docosenoylcarnitine(11) [cytosol]
   Genes: CPT1A

71. (reversible) (arm) (arm_HMR_2708_REV)
   CoA + docosenoylcarnitine(11) → pmet_HMR_2708_REV  (cytosol)
   Genes: CPT1A or CPT1B

72. (reversible) (No1) (HMR_2708_REVNo1)
   0.0057438 prot_P50416 [extracellular] + pmet_HMR_2708_REV [cytosol] → (11Z)-docosenoyl-CoA [cytosol] + L-carnitine [cytosol]
   Genes: CPT1A

73. (arm) (arm_HMR_2714)
   (6Z,9Z,12Z,15Z)-octadecatetraenoyl-CoA + L-carnitine → pmet_HMR_2714  (cytosol)
   Genes: CPT1A or CPT1B

74. (No1) (HMR_2714No1)
   0.0057438 prot_P50416 [extracellular] + pmet_HMR_2714 [cytosol] → (6Z,9Z,12Z,15Z)-octadecatetraenoylcarnitine [cytosol] + CoA [cytosol]
   Genes: CPT1A

75. (reversible) (arm) (arm_HMR_2714_REV)
   (6Z,9Z,12Z,15Z)-octadecatetraenoylcarnitine + CoA → pmet_HMR_2714_REV  (cytosol)
   Genes: CPT1A or CPT1B

76. (reversible) (No1) (HMR_2714_REVNo1)
   0.0057438 prot_P50416 [extracellular] + pmet_HMR_2714_REV [cytosol] → (6Z,9Z,12Z,15Z)-octadecatetraenoyl-CoA [cytosol] + L-carnitine [cytosol]
   Genes: CPT1A

77. (arm) (arm_HMR_2717)
   (8Z,11Z,14Z,17Z)-eicosatetraenoyl-CoA + L-carnitine → pmet_HMR_2717  (cytosol)
   Genes: CPT1A or CPT1B

78. (No1) (HMR_2717No1)
   0.0057438 prot_P50416 [extracellular] + pmet_HMR_2717 [cytosol] → (8Z,11Z,14Z,17Z)-eicosatetraenoylcarnitine [cytosol] + CoA [cytosol]
   Genes: CPT1A

79. (reversible) (arm) (arm_HMR_2717_REV)
   (8Z,11Z,14Z,17Z)-eicosatetraenoylcarnitine + CoA → pmet_HMR_2717_REV  (cytosol)
   Genes: CPT1A or CPT1B

80. (reversible) (No1) (HMR_2717_REVNo1)
   0.0057438 prot_P50416 [extracellular] + pmet_HMR_2717_REV [cytosol] → (8Z,11Z,14Z,17Z)-eicosatetraenoyl-CoA [cytosol] + L-carnitine [cytosol]
   Genes: CPT1A

81. (arm) (arm_HMR_2720)
   (5Z,8Z,11Z,14Z,17Z)-eicosapentaenoyl-CoA + L-carnitine → pmet_HMR_2720  (cytosol)
   Genes: CPT1A or CPT1B

82. (No1) (HMR_2720No1)
   0.0057438 prot_P50416 [extracellular] + pmet_HMR_2720 [cytosol] → (5Z,8Z,11Z,14Z,17Z)-eicosapentaenoylcarnitine [cytosol] + CoA [cytosol]
   Genes: CPT1A

83. (reversible) (arm) (arm_HMR_2720_REV)
   (5Z,8Z,11Z,14Z,17Z)-eicosapentaenoylcarnitine + CoA → pmet_HMR_2720_REV  (cytosol)
   Genes: CPT1A or CPT1B

84. (reversible) (No1) (HMR_2720_REVNo1)
   0.0057438 prot_P50416 [extracellular] + pmet_HMR_2720_REV [cytosol] → (5Z,8Z,11Z,14Z,17Z)-eicosapentaenoyl-CoA [cytosol] + L-carnitine [cytosol]
   Genes: CPT1A

85. (arm) (arm_HMR_2726)
   (7Z,10Z,13Z,16Z,19Z)-docosapentaenoyl-CoA + L-carnitine → pmet_HMR_2726  (cytosol)
   Genes: CPT1A or CPT1B

86. (No1) (HMR_2726No1)
   0.0057438 prot_P50416 [extracellular] + pmet_HMR_2726 [cytosol] → (7Z,10Z,13Z,16Z,19Z)-docosapentaenoylcarnitine [cytosol] + CoA [cytosol]
   Genes: CPT1A

87. (reversible) (arm) (arm_HMR_2726_REV)
   (7Z,10Z,13Z,16Z,19Z)-docosapentaenoylcarnitine + CoA → pmet_HMR_2726_REV  (cytosol)
   Genes: CPT1A or CPT1B

88. (reversible) (No1) (HMR_2726_REVNo1)
   0.0057438 prot_P50416 [extracellular] + pmet_HMR_2726_REV [cytosol] → (7Z,10Z,13Z,16Z,19Z)-docosapentaenoyl-CoA [cytosol] + L-carnitine [cytosol]
   Genes: CPT1A

89. (arm) (arm_HMR_2730)
   (4Z,7Z,10Z,13Z,16Z,19Z)-docosahexaenoyl-CoA + L-carnitine → pmet_HMR_2730  (cytosol)
   Genes: CPT1A or CPT1B

90. (No1) (HMR_2730No1)
   0.0057438 prot_P50416 [extracellular] + pmet_HMR_2730 [cytosol] → CoA [cytosol] + docosahexaenoylcarnitine [cytosol]
   Genes: CPT1A

91. (reversible) (arm) (arm_HMR_2730_REV)
   CoA + docosahexaenoylcarnitine → pmet_HMR_2730_REV  (cytosol)
   Genes: CPT1A or CPT1B

92. (reversible) (No1) (HMR_2730_REVNo1)
   0.0057438 prot_P50416 [extracellular] + pmet_HMR_2730_REV [cytosol] → (4Z,7Z,10Z,13Z,16Z,19Z)-docosahexaenoyl-CoA [cytosol] + L-carnitine [cytosol]
   Genes: CPT1A

93. (arm) (arm_HMR_2733)
   (11Z,14Z,17Z)-eicosatrienoyl-CoA + L-carnitine → pmet_HMR_2733  (cytosol)
   Genes: CPT1A or CPT1B

94. (No1) (HMR_2733No1)
   0.0057438 prot_P50416 [extracellular] + pmet_HMR_2733 [cytosol] → (11Z,14Z,17Z)-eicosatrienoylcarnitine [cytosol] + CoA [cytosol]
   Genes: CPT1A

95. (reversible) (arm) (arm_HMR_2733_REV)
   (11Z,14Z,17Z)-eicosatrienoylcarnitine + CoA → pmet_HMR_2733_REV  (cytosol)
   Genes: CPT1A or CPT1B

96. (reversible) (No1) (HMR_2733_REVNo1)
   0.0057438 prot_P50416 [extracellular] + pmet_HMR_2733_REV [cytosol] → (11Z,14Z,17Z)-eicosatrienoyl-CoA [cytosol] + L-carnitine [cytosol]
   Genes: CPT1A

97. (arm) (arm_HMR_2736)
   13,16,19-docosatrienoyl-CoA + L-carnitine → pmet_HMR_2736  (cytosol)
   Genes: CPT1A or CPT1B

98. (No1) (HMR_2736No1)
   0.0057438 prot_P50416 [extracellular] + pmet_HMR_2736 [cytosol] → 13,16,19-docosatrienoylcarnitine [cytosol] + CoA [cytosol]
   Genes: CPT1A

99. (reversible) (arm) (arm_HMR_2736_REV)
   13,16,19-docosatrienoylcarnitine + CoA → pmet_HMR_2736_REV  (cytosol)
   Genes: CPT1A or CPT1B

100. (reversible) (No1) (HMR_2736_REVNo1)
   0.0057438 prot_P50416 [extracellular] + pmet_HMR_2736_REV [cytosol] → 13,16,19-docosatrienoyl-CoA [cytosol] + L-carnitine [cytosol]
   Genes: CPT1A

101. (arm) (arm_HMR_2739)
   10,13,16,19-docosatetraenoyl-CoA + L-carnitine → pmet_HMR_2739  (cytosol)
   Genes: CPT1A or CPT1B

102. (No1) (HMR_2739No1)
   0.0057438 prot_P50416 [extracellular] + pmet_HMR_2739 [cytosol] → 10,13,16,19-docosatetraenoylcarnitine [cytosol] + CoA [cytosol]
   Genes: CPT1A

103. (reversible) (arm) (arm_HMR_2739_REV)
   10,13,16,19-docosatetraenoylcarnitine + CoA → pmet_HMR_2739_REV  (cytosol)
   Genes: CPT1A or CPT1B

104. (reversible) (No1) (HMR_2739_REVNo1)
   0.0057438 prot_P50416 [extracellular] + pmet_HMR_2739_REV [cytosol] → 10,13,16,19-docosatetraenoyl-CoA [cytosol] + L-carnitine [cytosol]
   Genes: CPT1A

105. (arm) (arm_HMR_2759)
   (7Z,10Z,13Z,16Z)-docosatetraenoyl-CoA + L-carnitine → pmet_HMR_2759  (cytosol)
   Genes: CPT1A or CPT1B

106. (No1) (HMR_2759No1)
   0.0057438 prot_P50416 [extracellular] + pmet_HMR_2759 [cytosol] → CoA [cytosol] + ocosatetraenoylcarnitine [cytosol]
   Genes: CPT1A

107. (reversible) (arm) (arm_HMR_2759_REV)
   CoA + ocosatetraenoylcarnitine → pmet_HMR_2759_REV  (cytosol)
   Genes: CPT1A or CPT1B

108. (reversible) (No1) (HMR_2759_REVNo1)
   0.0057438 prot_P50416 [extracellular] + pmet_HMR_2759_REV [cytosol] → (7Z,10Z,13Z,16Z)-docosatetraenoyl-CoA [cytosol] + L-carnitine [cytosol]
   Genes: CPT1A

109. (arm) (arm_HMR_2762)
   (4Z,7Z,10Z,13Z,16Z)-docosapentaenoyl-CoA + L-carnitine → pmet_HMR_2762  (cytosol)
   Genes: CPT1A or CPT1B

110. (No1) (HMR_2762No1)
   0.0057438 prot_P50416 [extracellular] + pmet_HMR_2762 [cytosol] → (4Z,7Z,10Z,13Z,16Z)-docosapentaenoylcarnitine [cytosol] + CoA [cytosol]
   Genes: CPT1A

111. (reversible) (arm) (arm_HMR_2762_REV)
   (4Z,7Z,10Z,13Z,16Z)-docosapentaenoylcarnitine + CoA → pmet_HMR_2762_REV  (cytosol)
   Genes: CPT1A or CPT1B

112. (reversible) (No1) (HMR_2762_REVNo1)
   0.0057438 prot_P50416 [extracellular] + pmet_HMR_2762_REV [cytosol] → (4Z,7Z,10Z,13Z,16Z)-docosapentaenoyl-CoA [cytosol] + L-carnitine [cytosol]
   Genes: CPT1A

113. (arm) (arm_HMR_2768)
   (11Z,14Z)-eicosadienoyl-CoA + L-carnitine → pmet_HMR_2768  (cytosol)
   Genes: CPT1A or CPT1B

114. (No1) (HMR_2768No1)
   0.0057438 prot_P50416 [extracellular] + pmet_HMR_2768 [cytosol] → CoA [cytosol] + eicosadienoylcarnitine [cytosol]
   Genes: CPT1A

115. (reversible) (arm) (arm_HMR_2768_REV)
   CoA + eicosadienoylcarnitine → pmet_HMR_2768_REV  (cytosol)
   Genes: CPT1A or CPT1B

116. (reversible) (No1) (HMR_2768_REVNo1)
   0.0057438 prot_P50416 [extracellular] + pmet_HMR_2768_REV [cytosol] → (11Z,14Z)-eicosadienoyl-CoA [cytosol] + L-carnitine [cytosol]
   Genes: CPT1A

117. (arm) (arm_HMR_2771)
   (13Z,16Z)-docosadienoyl-CoA + L-carnitine → pmet_HMR_2771  (cytosol)
   Genes: CPT1A or CPT1B

118. (No1) (HMR_2771No1)
   0.0057438 prot_P50416 [extracellular] + pmet_HMR_2771 [cytosol] → (13Z,16Z)-docosadienoylcarnitine [cytosol] + CoA [cytosol] + H+ [cytosol]
   Genes: CPT1A

119. (reversible) (arm) (arm_HMR_2771_REV)
   (13Z,16Z)-docosadienoylcarnitine + CoA + H+ → pmet_HMR_2771_REV  (cytosol)
   Genes: CPT1A or CPT1B

120. (reversible) (No1) (HMR_2771_REVNo1)
   0.0057438 prot_P50416 [extracellular] + pmet_HMR_2771_REV [cytosol] → (13Z,16Z)-docosadienoyl-CoA [cytosol] + L-carnitine [cytosol]
   Genes: CPT1A

121. (arm) (arm_HMR_2774)
   10,13,16-docosatrienoyl-CoA + L-carnitine → pmet_HMR_2774  (cytosol)
   Genes: CPT1A or CPT1B

122. (No1) (HMR_2774No1)
   0.0057438 prot_P50416 [extracellular] + pmet_HMR_2774 [cytosol] → 10,13,16-docosatrienoylcarnitine [cytosol] + CoA [cytosol]
   Genes: CPT1A

123. (reversible) (arm) (arm_HMR_2774_REV)
   10,13,16-docosatrienoylcarnitine + CoA → pmet_HMR_2774_REV  (cytosol)
   Genes: CPT1A or CPT1B

124. (reversible) (No1) (HMR_2774_REVNo1)
   0.0057438 prot_P50416 [extracellular] + pmet_HMR_2774_REV [cytosol] → 10,13,16-docosatrienoyl-CoA [cytosol] + L-carnitine [cytosol]
   Genes: CPT1A

125. (arm) (arm_HMR_2877)
   12,15,18,21-tetracosatetraenoyl-CoA + L-carnitine → pmet_HMR_2877  (cytosol)
   Genes: CPT1A or CPT1B

126. (No1) (HMR_2877No1)
   0.0057438 prot_P50416 [extracellular] + pmet_HMR_2877 [cytosol] → 12,15,18,21-tetracosatetraenoylcarnitine [cytosol] + CoA [cytosol]
   Genes: CPT1A

127. (reversible) (arm) (arm_HMR_2877_REV)
   12,15,18,21-tetracosatetraenoylcarnitine + CoA → pmet_HMR_2877_REV  (cytosol)
   Genes: CPT1A or CPT1B

128. (reversible) (No1) (HMR_2877_REVNo1)
   0.0057438 prot_P50416 [extracellular] + pmet_HMR_2877_REV [cytosol] → 12,15,18,21-tetracosatetraenoyl-CoA [cytosol] + L-carnitine [cytosol]
   Genes: CPT1A

129. (reversible) (arm) (arm_HMR_2591_REV)
   acetyl-CoA + L-carnitine → pmet_HMR_2591_REV  (cytosol)
   Genes: CPT1A or CPT1B

130. (reversible) (No1) (HMR_2591_REVNo1)
   0.0057438 prot_P50416 [extracellular] + pmet_HMR_2591_REV [cytosol] → CoA [cytosol] + O-acetylcarnitine [cytosol]
   Genes: CPT1A

131. (arm) (arm_HMR_2591)
   CoA + O-acetylcarnitine → pmet_HMR_2591  (cytosol)
   Genes: CPT1A or CPT1B

132. (No1) (HMR_2591No1)
   0.0057438 prot_P50416 [extracellular] + pmet_HMR_2591 [cytosol] → acetyl-CoA [cytosol] + L-carnitine [cytosol]
   Genes: CPT1A

133. (reversible) (arm) (arm_HMR_2594_REV)
   L-carnitine + propanoyl-CoA → pmet_HMR_2594_REV  (cytosol)
   Genes: CPT1A or CPT1B

134. (reversible) (No1) (HMR_2594_REVNo1)
   0.0057438 prot_P50416 [extracellular] + pmet_HMR_2594_REV [cytosol] → CoA [cytosol] + O-propanoylcarnitine [cytosol]
   Genes: CPT1A

135. (arm) (arm_HMR_2594)
   CoA + O-propanoylcarnitine → pmet_HMR_2594  (cytosol)
   Genes: CPT1A or CPT1B

136. (No1) (HMR_2594No1)
   0.0057438 prot_P50416 [extracellular] + pmet_HMR_2594 [cytosol] → L-carnitine [cytosol] + propanoyl-CoA [cytosol]
   Genes: CPT1A

137. (reversible) (arm) (arm_HMR_2599_REV)
   L-carnitine + malonyl-CoA → pmet_HMR_2599_REV  (cytosol)
   Genes: CPT1A or CPT1B

138. (reversible) (No1) (HMR_2599_REVNo1)
   0.0057438 prot_P50416 [extracellular] + pmet_HMR_2599_REV [cytosol] → CoA [cytosol] + malonyl-carnitin [cytosol]
   Genes: CPT1A

139. (arm) (arm_HMR_2599)
   CoA + malonyl-carnitin → pmet_HMR_2599  (cytosol)
   Genes: CPT1A or CPT1B

140. (No1) (HMR_2599No1)
   0.0057438 prot_P50416 [extracellular] + pmet_HMR_2599 [cytosol] → L-carnitine [cytosol] + malonyl-CoA [cytosol]
   Genes: CPT1A

141. (reversible) (arm) (arm_HMR_2602_REV)
   lauroyl-CoA + L-carnitine → pmet_HMR_2602_REV  (cytosol)
   Genes: CPT1A or CPT1B

142. (reversible) (No1) (HMR_2602_REVNo1)
   0.0057438 prot_P50416 [extracellular] + pmet_HMR_2602_REV [cytosol] → CoA [cytosol] + dodecanoylcarnitine [cytosol]
   Genes: CPT1A

143. (arm) (arm_HMR_2602)
   CoA + dodecanoylcarnitine → pmet_HMR_2602  (cytosol)
   Genes: CPT1A or CPT1B

144. (No1) (HMR_2602No1)
   0.0057438 prot_P50416 [extracellular] + pmet_HMR_2602 [cytosol] → lauroyl-CoA [cytosol] + L-carnitine [cytosol]
   Genes: CPT1A

145. (reversible) (arm) (arm_HMR_2605_REV)
   L-carnitine + tridecanoyl-CoA → pmet_HMR_2605_REV  (cytosol)
   Genes: CPT1A or CPT1B

146. (reversible) (No1) (HMR_2605_REVNo1)
   0.0057438 prot_P50416 [extracellular] + pmet_HMR_2605_REV [cytosol] → CoA [cytosol] + tridecanoylcarnitine [cytosol]
   Genes: CPT1A

147. (arm) (arm_HMR_2605)
   CoA + tridecanoylcarnitine → pmet_HMR_2605  (cytosol)
   Genes: CPT1A or CPT1B

148. (No1) (HMR_2605No1)
   0.0057438 prot_P50416 [extracellular] + pmet_HMR_2605 [cytosol] → L-carnitine [cytosol] + tridecanoyl-CoA [cytosol]
   Genes: CPT1A

149. (reversible) (arm) (arm_HMR_2608_REV)
   L-carnitine + myristoyl-CoA → pmet_HMR_2608_REV  (cytosol)
   Genes: CPT1A or CPT1B

150. (reversible) (No1) (HMR_2608_REVNo1)
   0.0057438 prot_P50416 [extracellular] + pmet_HMR_2608_REV [cytosol] → CoA [cytosol] + tetradecanoylcarnitine [cytosol]
   Genes: CPT1A

151. (arm) (arm_HMR_2608)
   CoA + tetradecanoylcarnitine → pmet_HMR_2608  (cytosol)
   Genes: CPT1A or CPT1B

152. (No1) (HMR_2608No1)
   0.0057438 prot_P50416 [extracellular] + pmet_HMR_2608 [cytosol] → L-carnitine [cytosol] + myristoyl-CoA [cytosol]
   Genes: CPT1A

153. (reversible) (arm) (arm_HMR_2623_REV)
   L-carnitine + pentadecanoyl-CoA → pmet_HMR_2623_REV  (cytosol)
   Genes: CPT1A or CPT1B

154. (reversible) (No1) (HMR_2623_REVNo1)
   0.0057438 prot_P50416 [extracellular] + pmet_HMR_2623_REV [cytosol] → CoA [cytosol] + pentadecanoylcarnitine [cytosol]
   Genes: CPT1A

155. (arm) (arm_HMR_2623)
   CoA + pentadecanoylcarnitine → pmet_HMR_2623  (cytosol)
   Genes: CPT1A or CPT1B

156. (No1) (HMR_2623No1)
   0.0057438 prot_P50416 [extracellular] + pmet_HMR_2623 [cytosol] → L-carnitine [cytosol] + pentadecanoyl-CoA [cytosol]
   Genes: CPT1A

157. (reversible) (arm) (arm_HMR_2626_REV)
   L-carnitine + palmitoyl-CoA → pmet_HMR_2626_REV  (cytosol)
   Genes: CPT1A or CPT1B

158. (reversible) (No1) (HMR_2626_REVNo1)
   0.0057438 prot_P50416 [extracellular] + pmet_HMR_2626_REV [cytosol] → CoA [cytosol] + L-palmitoylcarnitine [cytosol]
   Genes: CPT1A

159. (arm) (arm_HMR_2626)
   CoA + L-palmitoylcarnitine → pmet_HMR_2626  (cytosol)
   Genes: CPT1A or CPT1B

160. (No1) (HMR_2626No1)
   0.0057438 prot_P50416 [extracellular] + pmet_HMR_2626 [cytosol] → L-carnitine [cytosol] + palmitoyl-CoA [cytosol]
   Genes: CPT1A

161. (reversible) (arm) (arm_HMR_2636_REV)
   L-carnitine + palmitoleoyl-CoA → pmet_HMR_2636_REV  (cytosol)
   Genes: CPT1A or CPT1B

162. (reversible) (No1) (HMR_2636_REVNo1)
   0.0057438 prot_P50416 [extracellular] + pmet_HMR_2636_REV [cytosol] → CoA [cytosol] + palmitoleoyl-carnitine [cytosol]
   Genes: CPT1A

163. (arm) (arm_HMR_2636)
   CoA + palmitoleoyl-carnitine → pmet_HMR_2636  (cytosol)
   Genes: CPT1A or CPT1B

164. (No1) (HMR_2636No1)
   0.0057438 prot_P50416 [extracellular] + pmet_HMR_2636 [cytosol] → L-carnitine [cytosol] + palmitoleoyl-CoA [cytosol]
   Genes: CPT1A

165. (reversible) (arm) (arm_HMR_2642_REV)
   heptadecanoyl-CoA + L-carnitine → pmet_HMR_2642_REV  (cytosol)
   Genes: CPT1A or CPT1B

166. (reversible) (No1) (HMR_2642_REVNo1)
   0.0057438 prot_P50416 [extracellular] + pmet_HMR_2642_REV [cytosol] → CoA [cytosol] + heptadecanoylcarnitine [cytosol]
   Genes: CPT1A

167. (arm) (arm_HMR_2642)
   CoA + heptadecanoylcarnitine → pmet_HMR_2642  (cytosol)
   Genes: CPT1A or CPT1B

168. (No1) (HMR_2642No1)
   0.0057438 prot_P50416 [extracellular] + pmet_HMR_2642 [cytosol] → heptadecanoyl-CoA [cytosol] + L-carnitine [cytosol]
   Genes: CPT1A

169. (reversible) (arm) (arm_HMR_2654_REV)
   L-carnitine + stearoyl-CoA → pmet_HMR_2654_REV  (cytosol)
   Genes: CPT1A or CPT1B

170. (reversible) (No1) (HMR_2654_REVNo1)
   0.0057438 prot_P50416 [extracellular] + pmet_HMR_2654_REV [cytosol] → CoA [cytosol] + stearoylcarnitine [cytosol]
   Genes: CPT1A

171. (arm) (arm_HMR_2654)
   CoA + stearoylcarnitine → pmet_HMR_2654  (cytosol)
   Genes: CPT1A or CPT1B

172. (No1) (HMR_2654No1)
   0.0057438 prot_P50416 [extracellular] + pmet_HMR_2654 [cytosol] → L-carnitine [cytosol] + stearoyl-CoA [cytosol]
   Genes: CPT1A

173. (reversible) (arm) (arm_HMR_2660_REV)
   cis-vaccenoyl-CoA + L-carnitine → pmet_HMR_2660_REV  (cytosol)
   Genes: CPT1A or CPT1B